The Consensus Genome-Scale Metabolic Model of Yeast (hongzhonglu/digital_cell_course): Glycerophospholipid metabolism
Organism: Saccharomyces cerevisiae S288C
79 reactions and 11 genes.

- dihydroxyacetone phosphate + H+ + NADH → glycerol 3-phosphate + NAD in the cytoplasm. glycerol-3-phosphate dehydrogenase (NAD) (EC 1.1.1.8), encoded by GPD1 [YDL022W] or GPD2 [YOL059W]. PMID 8196651.
- H+ + phosphatidate (1-16:0, 2-16:1) + CTP ⇌ diphosphate + CDP-diacylglycerol (1-16:0, 2-16:1) in the endoplasmic reticulum membrane. CDP-diacylglycerol synthase (1-16:0, 2-16:1), ER membrane (EC 2.7.7.41), encoded by CDS1 [YBR029C]. PMID 22345606.
- CDP-diacylglycerol (1-16:0, 2-16:1) + L-serine → 2 H+ + CMP + phosphatidyl-L-serine (1-16:0, 2-16:1) in the endoplasmic reticulum membrane. PS synthase (1-16:0, 2-16:1), ER membrane (EC 2.7.8.8), encoded by CHO1 [YER026C]. PMID 22345606. model.S(1281,1138) curated (PR #222)
- H+ + phosphatidate (1-16:1, 2-16:1) + CTP ⇌ diphosphate + CDP-diacylglycerol (1-16:1, 2-16:1) in the endoplasmic reticulum membrane. CDP-diacylglycerol synthase (1-16:1, 2-16:1), ER membrane (EC 2.7.7.41), encoded by CDS1 [YBR029C]. PMID 22345606.
- CDP-diacylglycerol (1-16:1, 2-16:1) + L-serine → 2 H+ + CMP + phosphatidyl-L-serine (1-16:1, 2-16:1) in the endoplasmic reticulum membrane. PS synthase (1-16:1, 2-16:1), ER membrane (EC 2.7.8.8), encoded by CHO1 [YER026C]. PMID 22345606. model.S(1281,1139) curated (PR #222)
- H+ + phosphatidate (1-18:0, 2-16:1) + CTP ⇌ diphosphate + CDP-diacylglycerol (1-18:0, 2-16:1) in the endoplasmic reticulum membrane. CDP-diacylglycerol synthase (1-18:0, 2-16:1), ER membrane (EC 2.7.7.41), encoded by CDS1 [YBR029C]. PMID 22345606.
- CDP-diacylglycerol (1-18:0, 2-16:1) + L-serine → 2 H+ + CMP + phosphatidyl-L-serine (1-18:0, 2-16:1) in the endoplasmic reticulum membrane. PS synthase (1-18:0, 2-16:1), ER membrane (EC 2.7.8.8), encoded by CHO1 [YER026C]. PMID 22345606. model.S(1281,1140) curated (PR #222)
- H+ + phosphatidate (1-16:0, 2-18:1) + CTP ⇌ diphosphate + CDP-diacylglycerol (1-16:0, 2-18:1) in the endoplasmic reticulum membrane. CDP-diacylglycerol synthase (1-16:0, 2-18:1), ER membrane (EC 2.7.7.41), encoded by CDS1 [YBR029C]. PMID 22345606.
- CDP-diacylglycerol (1-16:0, 2-18:1) + L-serine → 2 H+ + CMP + phosphatidyl-L-serine (1-16:0, 2-18:1) in the endoplasmic reticulum membrane. PS synthase (1-16:0, 2-18:1), ER membrane (EC 2.7.8.8), encoded by CHO1 [YER026C]. PMID 22345606. model.S(1281,1142) curated (PR #222)
- H+ + phosphatidate (1-16:1, 2-18:1) + CTP ⇌ diphosphate + CDP-diacylglycerol (1-16:1, 2-18:1) in the endoplasmic reticulum membrane. CDP-diacylglycerol synthase (1-16:1, 2-18:1), ER membrane (EC 2.7.7.41), encoded by CDS1 [YBR029C]. PMID 22345606.
- CDP-diacylglycerol (1-16:1, 2-18:1) + L-serine → 2 H+ + CMP + phosphatidyl-L-serine (1-16:1, 2-18:1) in the endoplasmic reticulum membrane. PS synthase (1-16:1, 2-18:1), ER membrane (EC 2.7.8.8), encoded by CHO1 [YER026C]. PMID 22345606. model.S(1281,1143) curated (PR #222)
- H+ + phosphatidate (1-18:0, 2-18:1) + CTP ⇌ diphosphate + CDP-diacylglycerol (1-18:0, 2-18:1) in the endoplasmic reticulum membrane. CDP-diacylglycerol synthase (1-18:0, 2-18:1), ER membrane (EC 2.7.7.41), encoded by CDS1 [YBR029C]. PMID 22345606.
- CDP-diacylglycerol (1-18:0, 2-18:1) + L-serine → 2 H+ + CMP + phosphatidyl-L-serine (1-18:0, 2-18:1) in the endoplasmic reticulum membrane. PS synthase (1-18:0, 2-18:1), ER membrane (EC 2.7.8.8), encoded by CHO1 [YER026C]. PMID 22345606. model.S(1281,1144) curated (PR #222)
- CDP-diacylglycerol (1-18:1, 2-16:1) + L-serine → 2 H+ + CMP + phosphatidyl-L-serine (1-18:1, 2-16:1) in the endoplasmic reticulum membrane. PS synthase (1-18:1, 2-16:1), ER membrane (EC 2.7.8.8), encoded by CHO1 [YER026C]. PMID 22345606. model.S(1281,1141) curated (PR #222)
- CDP-diacylglycerol (1-18:1, 2-18:1) + L-serine → 2 H+ + CMP + phosphatidyl-L-serine (1-18:1, 2-18:1) in the endoplasmic reticulum membrane. PS synthase (1-18:1, 2-18:1), ER membrane (EC 2.7.8.8), encoded by CHO1 [YER026C]. PMID 22345606. model.S(1281,1145) curated (PR #222)
- stearoyl-CoA + sn-2-acyl-1-lysophosphatidylinositol (16:1) ⇌ coenzyme A + 1-phosphatidyl-1D-myo-inositol (1-18:0, 2-16:1) in the endoplasmic reticulum membrane. lysoPI acyltransferase (1-18:0, 2-16:1), ER membrane (EC 2.3.-.-), encoded by CST26 [YBR042C]. PMID 22345606.
- stearoyl-CoA + sn-2-acyl-1-lysophosphatidylinositol (18:1) ⇌ coenzyme A + 1-phosphatidyl-1D-myo-inositol (1-18:0, 2-18:1) in the endoplasmic reticulum membrane. lysoPI acyltransferase (1-18:0, 2-18:1), ER membrane (EC 2.3.-.-), encoded by CST26 [YBR042C]. PMID 22345606.
- phosphatidyl-L-serine (1-16:0, 2-16:1) → carbon dioxide + phosphatidylethanolamine (1-16:0, 2-16:1) in the mitochondrial membrane. PS decarboxylase (1-16:0, 2-16:1), mitochondrial membrane (EC 4.1.1.65), encoded by PSD1 [YNL169C]. PMID 22345606. model.S(1588,1156) curated (PR #222)
- phosphatidyl-L-serine (1-16:1, 2-16:1) → carbon dioxide + phosphatidylethanolamine (1-16:1, 2-16:1) in the mitochondrial membrane. PS decarboxylase (1-16:1, 2-16:1), mitochondrial membrane (EC 4.1.1.65), encoded by PSD1 [YNL169C]. PMID 22345606. model.S(1588,1157) curated (PR #222)
- phosphatidyl-L-serine (1-18:0, 2-16:1) → carbon dioxide + phosphatidylethanolamine (1-18:0, 2-16:1) in the mitochondrial membrane. PS decarboxylase (1-18:0, 2-16:1), mitochondrial membrane (EC 4.1.1.65), encoded by PSD1 [YNL169C]. PMID 22345606. model.S(1588,1158) curated (PR #222)
- phosphatidyl-L-serine (1-18:1, 2-16:1) → carbon dioxide + phosphatidylethanolamine (1-18:1, 2-16:1) in the mitochondrial membrane. PS decarboxylase (1-18:1, 2-16:1), mitochondrial membrane (EC 4.1.1.65), encoded by PSD1 [YNL169C]. PMID 22345606. model.S(1588,1159) curated (PR #222)
- phosphatidyl-L-serine (1-16:0, 2-18:1) → carbon dioxide + phosphatidylethanolamine (1-16:0, 2-18:1) in the mitochondrial membrane. PS decarboxylase (1-16:0, 2-18:1), mitochondrial membrane (EC 4.1.1.65), encoded by PSD1 [YNL169C]. PMID 22345606. model.S(1588,1160) curated (PR #222)
- phosphatidyl-L-serine (1-16:1, 2-18:1) → carbon dioxide + phosphatidylethanolamine (1-16:1, 2-18:1) in the mitochondrial membrane. PS decarboxylase (1-16:1, 2-18:1), mitochondrial membrane (EC 4.1.1.65), encoded by PSD1 [YNL169C]. PMID 22345606. model.S(1588,1161) curated (PR #222)
- phosphatidyl-L-serine (1-18:0, 2-18:1) → carbon dioxide + phosphatidylethanolamine (1-18:0, 2-18:1) in the mitochondrial membrane. PS decarboxylase (1-18:0, 2-18:1), mitochondrial membrane (EC 4.1.1.65), encoded by PSD1 [YNL169C]. PMID 22345606. model.S(1588,1162) curated (PR #222)
- phosphatidyl-L-serine (1-18:1, 2-18:1) → carbon dioxide + phosphatidylethanolamine (1-18:1, 2-18:1) in the mitochondrial membrane. PS decarboxylase (1-18:1, 2-18:1), mitochondrial membrane (EC 4.1.1.65), encoded by PSD1 [YNL169C]. PMID 22345606. model.S(1588,1163) curated (PR #222)
- phosphatidylethanolamine (1-16:0, 2-16:1) + S-adenosyl-L-methionine → H+ + S-adenosyl-L-homocysteine + phosphatidyl-N-methylethanolamine (1-16:0, 2-16:1) in the endoplasmic reticulum membrane. PE methyltransferase (1-16:0, 2-16:1), ER membrane (EC 2.1.1.17, 2.1.1.71), encoded by CHO2 [YGR157W] or OPI3 [YJR073C]. PMID 22345606.
- S-adenosyl-L-methionine + phosphatidyl-N-methylethanolamine (1-16:0, 2-16:1) → H+ + S-adenosyl-L-homocysteine + phosphatidyl-N,N-dimethylethanolamine (1-16:0, 2-16:1) in the endoplasmic reticulum membrane. phosphatidyl-N-methylethanolamine methyltransferase (1-16:0, 2-16:1), ER membrane (EC 2.1.1.17, 2.1.1.71), encoded by OPI3 [YJR073C]. PMID 22345606.
- S-adenosyl-L-methionine + phosphatidyl-N,N-dimethylethanolamine (1-16:0, 2-16:1) → H+ + S-adenosyl-L-homocysteine + phosphatidylcholine (1-16:0, 2-16:1) in the endoplasmic reticulum membrane. phosphatidyl-N,N-dimethylethanolamine methyltransferase (1-16:0, 2-16:1), ER membrane (EC 2.1.1.17, 2.1.1.71), encoded by OPI3 [YJR073C]. PMID 22345606.
- S-adenosyl-L-methionine + phosphatidylethanolamine (1-16:1, 2-16:1) → H+ + S-adenosyl-L-homocysteine + phosphatidyl-N-methylethanolamine (1-16:1, 2-16:1) in the endoplasmic reticulum membrane. PE methyltransferase (1-16:1, 2-16:1), ER membrane (EC 2.1.1.17, 2.1.1.71), encoded by CHO2 [YGR157W] or OPI3 [YJR073C]. PMID 22345606.
- S-adenosyl-L-methionine + phosphatidylethanolamine (1-18:0, 2-16:1) → H+ + S-adenosyl-L-homocysteine + phosphatidyl-N-methylethanolamine (1-18:0, 2-16:1) in the endoplasmic reticulum membrane. PE methyltransferase (1-18:0, 2-16:1), ER membrane (EC 2.1.1.17, 2.1.1.71), encoded by CHO2 [YGR157W] or OPI3 [YJR073C]. PMID 22345606.
- S-adenosyl-L-methionine + phosphatidylethanolamine (1-18:1, 2-16:1) → H+ + S-adenosyl-L-homocysteine + phosphatidyl-N-methylethanolamine (1-18:1, 2-16:1) in the endoplasmic reticulum membrane. PE methyltransferase (1-18:1, 2-16:1), ER membrane (EC 2.1.1.17, 2.1.1.71), encoded by CHO2 [YGR157W] or OPI3 [YJR073C]. PMID 22345606.
- S-adenosyl-L-methionine + phosphatidylethanolamine (1-16:0, 2-18:1) → H+ + S-adenosyl-L-homocysteine + phosphatidyl-N-methylethanolamine (1-16:0, 2-18:1) in the endoplasmic reticulum membrane. PE methyltransferase (1-16:0, 2-18:1), ER membrane (EC 2.1.1.17, 2.1.1.71), encoded by CHO2 [YGR157W] or OPI3 [YJR073C]. PMID 22345606.
- S-adenosyl-L-methionine + phosphatidyl-N-methylethanolamine (1-16:0, 2-18:1) → H+ + S-adenosyl-L-homocysteine + phosphatidyl-N,N-dimethylethanolamine (1-16:0, 2-18:1) in the endoplasmic reticulum membrane. phosphatidyl-N-methylethanolamine methyltransferase (1-16:0, 2-18:1), ER membrane (EC 2.1.1.17, 2.1.1.71), encoded by OPI3 [YJR073C]. PMID 22345606.
- S-adenosyl-L-methionine + phosphatidyl-N,N-dimethylethanolamine (1-16:0, 2-18:1) → H+ + S-adenosyl-L-homocysteine + phosphatidylcholine (1-16:0, 2-18:1) in the endoplasmic reticulum membrane. phosphatidyl-N,N-dimethylethanolamine methyltransferase (1-16:0, 2-18:1), ER membrane (EC 2.1.1.17, 2.1.1.71), encoded by OPI3 [YJR073C]. PMID 22345606.
- S-adenosyl-L-methionine + phosphatidylethanolamine (1-16:1, 2-18:1) → H+ + S-adenosyl-L-homocysteine + phosphatidyl-N-methylethanolamine (1-16:1, 2-18:1) in the endoplasmic reticulum membrane. PE methyltransferase (1-16:1, 2-18:1), ER membrane (EC 2.1.1.17, 2.1.1.71), encoded by CHO2 [YGR157W] or OPI3 [YJR073C]. PMID 22345606.
- S-adenosyl-L-methionine + phosphatidyl-N-methylethanolamine (1-16:1, 2-18:1) → H+ + S-adenosyl-L-homocysteine + phosphatidyl-N,N-dimethylethanolamine (1-16:1, 2-18:1) in the endoplasmic reticulum membrane. phosphatidyl-N-methylethanolamine methyltransferase (1-16:1, 2-18:1), ER membrane (EC 2.1.1.17, 2.1.1.71), encoded by OPI3 [YJR073C]. PMID 22345606.
- S-adenosyl-L-methionine + phosphatidyl-N,N-dimethylethanolamine (1-16:1, 2-18:1) → H+ + S-adenosyl-L-homocysteine + phosphatidylcholine (1-16:1, 2-18:1) in the endoplasmic reticulum membrane. phosphatidyl-N,N-dimethylethanolamine methyltransferase (1-16:1, 2-18:1), ER membrane (EC 2.1.1.17, 2.1.1.71), encoded by OPI3 [YJR073C]. PMID 22345606.
- S-adenosyl-L-methionine + phosphatidylethanolamine (1-18:0, 2-18:1) → H+ + S-adenosyl-L-homocysteine + phosphatidyl-N-methylethanolamine (1-18:0, 2-18:1) in the endoplasmic reticulum membrane. PE methyltransferase (1-18:0, 2-18:1), ER membrane (EC 2.1.1.17, 2.1.1.71), encoded by CHO2 [YGR157W] or OPI3 [YJR073C]. PMID 22345606.
- S-adenosyl-L-methionine + phosphatidyl-N-methylethanolamine (1-18:0, 2-18:1) → H+ + S-adenosyl-L-homocysteine + phosphatidyl-N,N-dimethylethanolamine (1-18:0, 2-18:1) in the endoplasmic reticulum membrane. phosphatidyl-N-methylethanolamine methyltransferase (1-18:0, 2-18:1), ER membrane (EC 2.1.1.17, 2.1.1.71), encoded by OPI3 [YJR073C]. PMID 22345606.
- S-adenosyl-L-methionine + phosphatidyl-N,N-dimethylethanolamine (1-18:0, 2-18:1) → H+ + S-adenosyl-L-homocysteine + phosphatidylcholine (1-18:0, 2-18:1) in the endoplasmic reticulum membrane. phosphatidyl-N,N-dimethylethanolamine methyltransferase (1-18:0, 2-18:1), ER membrane (EC 2.1.1.17, 2.1.1.71), encoded by OPI3 [YJR073C]. PMID 22345606.
- S-adenosyl-L-methionine + phosphatidylethanolamine (1-18:1, 2-18:1) → H+ + S-adenosyl-L-homocysteine + phosphatidyl-N-methylethanolamine (1-18:1, 2-18:1) in the endoplasmic reticulum membrane. PE methyltransferase (1-18:1, 2-18:1), ER membrane (EC 2.1.1.17, 2.1.1.71), encoded by CHO2 [YGR157W] or OPI3 [YJR073C]. PMID 22345606.
- CDP-diacylglycerol (1-16:0, 2-16:1) + glycerol 3-phosphate → CMP + 3-(3-sn-phosphatidyl)-sn-glycerol 1-phosphate (1-16:0, 2-16:1) in the mitochondrial membrane. phosphatidylglycerolphosphate synthase (1-16:0, 2-16:1), mitochondrial membrane (EC 2.7.8.5), encoded by PGS1 [YCL004W]. PMID 22345606. model.S(1588,1228) curated (PR #222)
- CDP-diacylglycerol (1-16:1, 2-16:1) + glycerol 3-phosphate → CMP + 3-(3-sn-phosphatidyl)-sn-glycerol 1-phosphate (1-16:1, 2-16:1) in the mitochondrial membrane. phosphatidylglycerolphosphate synthase (1-16:1, 2-16:1), mitochondrial membrane (EC 2.7.8.5), encoded by PGS1 [YCL004W]. PMID 22345606. model.S(1588,1229) curated (PR #222)
- CDP-diacylglycerol (1-18:0, 2-16:1) + glycerol 3-phosphate → CMP + 3-(3-sn-phosphatidyl)-sn-glycerol 1-phosphate (1-18:0, 2-16:1) in the mitochondrial membrane. phosphatidylglycerolphosphate synthase (1-18:0, 2-16:1), mitochondrial membrane (EC 2.7.8.5), encoded by PGS1 [YCL004W]. PMID 22345606. model.S(1588,1230) curated (PR #222)
- CDP-diacylglycerol (1-18:1, 2-16:1) + glycerol 3-phosphate → CMP + 3-(3-sn-phosphatidyl)-sn-glycerol 1-phosphate (1-18:1, 2-16:1) in the mitochondrial membrane. phosphatidylglycerolphosphate synthase (1-18:1, 2-16:1), mitochondrial membrane (EC 2.7.8.5), encoded by PGS1 [YCL004W]. PMID 22345606. model.S(1588,1231) curated (PR #222)
- CDP-diacylglycerol (1-16:0, 2-18:1) + glycerol 3-phosphate → CMP + 3-(3-sn-phosphatidyl)-sn-glycerol 1-phosphate (1-16:0, 2-18:1) in the mitochondrial membrane. phosphatidylglycerolphosphate synthase (1-16:0, 2-18:1), mitochondrial membrane (EC 2.7.8.5), encoded by PGS1 [YCL004W]. PMID 22345606. model.S(1588,1232) curated (PR #222)
- CDP-diacylglycerol (1-16:1, 2-18:1) + glycerol 3-phosphate → CMP + 3-(3-sn-phosphatidyl)-sn-glycerol 1-phosphate (1-16:1, 2-18:1) in the mitochondrial membrane. phosphatidylglycerolphosphate synthase (1-16:1, 2-18:1), mitochondrial membrane (EC 2.7.8.5), encoded by PGS1 [YCL004W]. PMID 22345606. model.S(1588,1233) curated (PR #222)
- 1-acylglycerophosphocholine (16:0) + palmitoleoyl-CoA(4-) → phosphatidylcholine (1-16:0, 2-16:1) + coenzyme A in the mitochondrial membrane. lysoPC acyltransferase (1-16:0, 2-16:1), mitochondrial membrane, no gene assigned.
- 1-acylglycerophosphocholine (16:0) + oleoyl-CoA → phosphatidylcholine (1-16:0, 2-18:1) + coenzyme A in the mitochondrial membrane. lysoPC acyltransferase (1-16:0, 2-18:1), mitochondrial membrane, no gene assigned.
- 1-acylglycerophosphocholine (16:1) + palmitoleoyl-CoA(4-) → phosphatidylcholine (1-16:1, 2-16:1) + coenzyme A in the mitochondrial membrane. lysoPC acyltransferase (1-16:1, 2-16:1), mitochondrial membrane, no gene assigned.
- 1-acylglycerophosphocholine (16:1) + oleoyl-CoA → phosphatidylcholine (1-16:1, 2-18:1) + coenzyme A in the mitochondrial membrane. lysoPC acyltransferase (1-16:1, 2-18:1), mitochondrial membrane, no gene assigned.
- 1-acylglycerophosphocholine (18:0) + palmitoleoyl-CoA(4-) → phosphatidylcholine (1-18:0, 2-16:1) + coenzyme A in the mitochondrial membrane. lysoPC acyltransferase (1-18:0, 2-16:1), mitochondrial membrane, no gene assigned.
- 1-acylglycerophosphocholine (18:0) + oleoyl-CoA → phosphatidylcholine (1-18:0, 2-18:1) + coenzyme A in the mitochondrial membrane. lysoPC acyltransferase (1-18:0, 2-18:1), mitochondrial membrane, no gene assigned.
- 1-acylglycerophosphocholine (18:1) + palmitoleoyl-CoA(4-) → phosphatidylcholine (1-18:1, 2-16:1) + coenzyme A in the mitochondrial membrane. lysoPC acyltransferase (1-18:1, 2-16:1), mitochondrial membrane, no gene assigned.
- 1-acylglycerophosphocholine (18:1) + oleoyl-CoA → phosphatidylcholine (1-18:1, 2-18:1) + coenzyme A in the mitochondrial membrane. lysoPC acyltransferase (1-18:1, 2-18:1), mitochondrial membrane, no gene assigned.
- H2O + phosphatidyl-L-serine (1-16:0, 2-16:1) → H+ + palmitoleate + 1-acylglycerophosphoserine (16:0) in the cell envelope. PS phospholipase B (1-16:0, 2-16:1), cell envelope (EC 3.1.1.5), encoded by PLB2 [YMR006C] or PLB3 [YOL011W]. PMID 22345606.
- H2O + 1-acylglycerophosphoserine (16:0) → H+ + palmitate + sn-glycero-3-phosphoserine in the cell envelope. LPS phospholipase B (16:0), cell envelope (EC 3.1.1.5), encoded by PLB2 [YMR006C] or PLB3 [YOL011W]. PMID 22345606.
- H2O + phosphatidyl-L-serine (1-16:1, 2-16:1) → H+ + palmitoleate + 1-acylglycerophosphoserine (16:1) in the cell envelope. PS phospholipase B (1-16:1, 2-16:1), cell envelope (EC 3.1.1.5), encoded by PLB2 [YMR006C] or PLB3 [YOL011W]. PMID 22345606.
- H2O + 1-acylglycerophosphoserine (16:1) → H+ + palmitoleate + sn-glycero-3-phosphoserine in the cell envelope. LPS phospholipase B (16:1), cell envelope (EC 3.1.1.5), encoded by PLB2 [YMR006C] or PLB3 [YOL011W]. PMID 22345606.
- H2O + phosphatidyl-L-serine (1-18:0, 2-16:1) → H+ + palmitoleate + 1-acylglycerophosphoserine (18:0) in the cell envelope. PS phospholipase B (1-18:0, 2-16:1), cell envelope (EC 3.1.1.5), encoded by PLB2 [YMR006C] or PLB3 [YOL011W]. PMID 22345606.
- H2O + 1-acylglycerophosphoserine (18:0) → H+ + stearate + sn-glycero-3-phosphoserine in the cell envelope. LPS phospholipase B (18:0), cell envelope (EC 3.1.1.5), encoded by PLB2 [YMR006C] or PLB3 [YOL011W]. PMID 22345606.
- H2O + phosphatidyl-L-serine (1-18:1, 2-16:1) → H+ + palmitoleate + 1-acylglycerophosphoserine (18:1) in the cell envelope. PS phospholipase B (1-18:1, 2-16:1), cell envelope (EC 3.1.1.5), encoded by PLB2 [YMR006C] or PLB3 [YOL011W]. PMID 22345606.
- H2O + 1-acylglycerophosphoserine (18:1) → H+ + oleate + sn-glycero-3-phosphoserine in the cell envelope. LPS phospholipase B (18:1), cell envelope (EC 3.1.1.5), encoded by PLB2 [YMR006C] or PLB3 [YOL011W]. PMID 22345606.
- H2O + phosphatidyl-L-serine (1-16:0, 2-18:1) → H+ + oleate + 1-acylglycerophosphoserine (16:0) in the cell envelope. PS phospholipase B (1-16:0, 2-18:1), cell envelope (EC 3.1.1.5), encoded by PLB2 [YMR006C] or PLB3 [YOL011W]. PMID 22345606.
- H2O + phosphatidyl-L-serine (1-16:1, 2-18:1) → H+ + oleate + 1-acylglycerophosphoserine (16:1) in the cell envelope. PS phospholipase B (1-16:1, 2-18:1), cell envelope (EC 3.1.1.5), encoded by PLB2 [YMR006C] or PLB3 [YOL011W]. PMID 22345606.
- H2O + phosphatidyl-L-serine (1-18:0, 2-18:1) → H+ + oleate + 1-acylglycerophosphoserine (18:0) in the cell envelope. PS phospholipase B (1-18:0, 2-18:1), cell envelope (EC 3.1.1.5), encoded by PLB2 [YMR006C] or PLB3 [YOL011W]. PMID 22345606.
- H2O + phosphatidyl-L-serine (1-18:1, 2-18:1) → H+ + oleate + 1-acylglycerophosphoserine (18:1) in the cell envelope. PS phospholipase B (1-18:1, 2-18:1), cell envelope (EC 3.1.1.5), encoded by PLB2 [YMR006C] or PLB3 [YOL011W]. PMID 22345606.
- 1-phosphatidyl-1D-myo-inositol (1-16:0, 2-16:1) + H2O → H+ + palmitoleate + 1-acylglycerophosphoinositol (16:0) in the cell envelope. PI phospholipase B (1-16:0, 2-16:1), cell envelope (EC 3.1.1.5), encoded by PLB3 [YOL011W]. PMID 22345606.
- H2O + 1-acylglycerophosphoinositol (16:0) → 2 H+ + palmitate + 1-(sn-glycero-3-phospho)-1D-myo-inositol in the cell envelope. LPI phospholipase B (16:0), cell envelope (EC 3.1.1.5), encoded by PLB3 [YOL011W]. PMID 22345606. model.S(600,1752) curated (PR #222)
- 1-phosphatidyl-1D-myo-inositol (1-16:1, 2-16:1) + H2O → H+ + palmitoleate + 1-acylglycerophosphoinositol (16:1) in the cell envelope. PI phospholipase B (1-16:1, 2-16:1), cell envelope (EC 3.1.1.5), encoded by PLB3 [YOL011W]. PMID 22345606.
- H2O + 1-acylglycerophosphoinositol (16:1) → 2 H+ + palmitoleate + 1-(sn-glycero-3-phospho)-1D-myo-inositol in the cell envelope. LPI phospholipase B (16:1), cell envelope (EC 3.1.1.5), encoded by PLB3 [YOL011W]. PMID 22345606. model.S(600,1753) curated (PR #222)
- 1-phosphatidyl-1D-myo-inositol (1-18:0, 2-16:1) + H2O → H+ + palmitoleate + 1-acylglycerophosphoinositol (18:0) in the cell envelope. PI phospholipase B (1-18:0, 2-16:1), cell envelope (EC 3.1.1.5), encoded by PLB3 [YOL011W]. PMID 22345606.
- H2O + 1-acylglycerophosphoinositol (18:0) → 2 H+ + stearate + 1-(sn-glycero-3-phospho)-1D-myo-inositol in the cell envelope. LPI phospholipase B (18:0), cell envelope (EC 3.1.1.5), encoded by PLB3 [YOL011W]. PMID 22345606. model.S(600,1754) curated (PR #222)
- 1-phosphatidyl-1D-myo-inositol (1-18:1, 2-16:1) + H2O → H+ + palmitoleate + 1-acylglycerophosphoinositol (18:1) in the cell envelope. PI phospholipase B (1-18:1, 2-16:1), cell envelope (EC 3.1.1.5), encoded by PLB3 [YOL011W]. PMID 22345606.
- H2O + 1-acylglycerophosphoinositol (18:1) → 2 H+ + oleate + 1-(sn-glycero-3-phospho)-1D-myo-inositol in the cell envelope. LPI phospholipase B (18:1), cell envelope (EC 3.1.1.5), encoded by PLB3 [YOL011W]. PMID 22345606. model.S(600,1755) curated (PR #222)
- 1-phosphatidyl-1D-myo-inositol (1-16:0, 2-18:1) + H2O → H+ + oleate + 1-acylglycerophosphoinositol (16:0) in the cell envelope. PI phospholipase B (1-16:0, 2-18:1), cell envelope (EC 3.1.1.5), encoded by PLB3 [YOL011W]. PMID 22345606.
- 1-phosphatidyl-1D-myo-inositol (1-16:1, 2-18:1) + H2O → H+ + oleate + 1-acylglycerophosphoinositol (16:1) in the cell envelope. PI phospholipase B (1-16:1, 2-18:1), cell envelope (EC 3.1.1.5), encoded by PLB3 [YOL011W]. PMID 22345606.
- 1-phosphatidyl-1D-myo-inositol (1-18:0, 2-18:1) + H2O → H+ + oleate + 1-acylglycerophosphoinositol (18:0) in the cell envelope. PI phospholipase B (1-18:0, 2-18:1), cell envelope (EC 3.1.1.5), encoded by PLB3 [YOL011W]. PMID 22345606.
- 1-phosphatidyl-1D-myo-inositol (1-18:1, 2-18:1) + H2O → H+ + oleate + 1-acylglycerophosphoinositol (18:1) in the cell envelope. PI phospholipase B (1-18:1, 2-18:1), cell envelope (EC 3.1.1.5), encoded by PLB3 [YOL011W]. PMID 22345606.

Genes: GPD1, GPD2, CDS1, CHO1, CST26, PSD1, CHO2, OPI3, PGS1, PLB2, PLB3